D-Glutamine and D-glutamate metabolism in Bradyrhizobium japonicum USDA 6
Subsystem of KBase model GCF_000284375.1, a genome-scale metabolic model of Bradyrhizobium japonicum USDA 6. It holds 3 reactions and 3 genes.
The model file names no subsystems; reactions are grouped by the subsystem or pathway that their identifiers have in BiGG, VMH, KEGG or MetaCyc, so a group may be only a fragment of its pathway.

- ATP + L-Alanine + UDP-MurNAc -> ADP + Phosphate + H+ + UDP-N-acetylmuramoyl-L-alanine in the cytosol. UDP-N-acetylmuramate:L-alanine ligase (ADP-forming) (EC 6.3.2.8), encoded by BJ6T_RS13650.
- ATP + D-Glutamate + UDP-N-acetylmuramoyl-L-alanine -> ADP + Phosphate + H+ + UDP-N-acetylmuramoyl-L-alanyl-D-glutamate in the cytosol. UDP-N-acetylmuramoyl-L-alanine:D-glutamate ligase(ADP-forming) (EC 6.3.2.9), encoded by BJ6T_RS13635.
- L-Glutamate <-> D-Glutamate in the cytosol. glutamate racemase (EC 5.1.1.3), encoded by BJ6T_RS19340.